Steroid degradation in an organism or community that the file does not name
Subsystem of gel_base_model (margu2/iGEL604-GEM), a genome-scale metabolic model of an organism or community that the file does not name. It holds 6 reactions and 3 genes.

1. testosterone:NAD+ 17-oxidoreductase (R01836), EC 1.1.1.51, 1.1.1.239
   NAD+ + Testosterone <=> NADH + H+ + Androstenedione  (system)
   Genes: IB49_00335
   Note: Included by getKEGGModelForOrganism (using HMMs)

2. testosterone:NADP+ 17-oxidoreductase (R01838), EC 1.1.1.51, 1.1.1.64
   NADP+ + Testosterone <=> NADPH + H+ + Androstenedione  (system)
   Genes: IB49_00335
   Note: Included by getKEGGModelForOrganism (using HMMs)

3. 3-hydroxy-9,10-secoandrosta-1,3,5(10)-triene-9,17-dione,FMNH2:oxygen oxidoreductase (R09819), EC 1.14.14.12
   Oxygen + Reduced FMN + 3-Hydroxy-9,10-secoandrosta-1,3,5(10)-triene-9,17-dione <=> H2O + FMN + 3,4-Dihydroxy-9,10-secoandrosta-1,3,5(10)-triene-9,17-dione  (system)
   Genes: IB49_07205
   Note: Included by getKEGGModelForOrganism (using HMMs)

4. epiandrosterone:NAD+ oxidoreductase (R09956), EC 1.1.1.51
   NAD+ + Epiandrosterone <=> NADH + H+ + 5alpha-Androstane-3,17-dione  (system)
   Genes: IB49_00335
   Note: Included by getKEGGModelForOrganism (using HMMs)

5. dehydroepiandrosterone:NAD+ oxidoreductase (R09957), EC 1.1.1.51
   NAD+ + Dehydroepiandrosterone <=> NADH + H+ + 5-Androstene-3,17-dione  (system)
   Genes: IB49_00335
   Note: Included by getKEGGModelForOrganism (using HMMs)

6. 3-[(3aS,4S,7aS)-7a-methyl-1,5-dioxo-octahydro-1H-inden-4-yl]propanoate:CoA ligase (AMP-forming) (R10769), EC 6.2.1.41
   ATP + CoA + 3-[(3aS,4S,7aS)-7a-Methyl-1,5-dioxo-octahydro-1H-inden-4-yl]propanoate <=> Diphosphate + AMP + 3-[(3aS,4S,7aS)-7a-Methyl-1,5-dioxo-octahydro-1H-inden-4-yl]propanoyl-CoA  (system)
   Genes: IB49_18355
   Note: Included by getKEGGModelForOrganism (using HMMs)